Metabolic pathways - Blautia argi (part 1 of 5)
KEGG pathway blau01100
Organism: Blautia argi (Prokaryotes > Bacteria > Clostridia > Blautia)
The steps and any description are KEGG's general ones. This genome's genes are matched to them by orthology.
Class: Pathway map

Fatty acid biosynthesis, elongation (module M00083, complete in this genome):
1) Acetyl-[acyl-carrier protein] + Malonyl-[acyl-carrier protein] <=> Acetoacetyl-[acp]. Acetyl-[acyl-carrier protein] + Malonyl-[acyl-carrier protein] <=> Acetoacetyl-[acp] + CO2 + Acyl-carrier protein (R04355, EC 2.3.1.179). Catalysed by 3-oxoacyl-[acyl-carrier-protein] synthase II: fabF (DQQ01_05910).
2) Acetoacetyl-[acp] <=> (3R)-3-Hydroxybutanoyl-[acyl-carrier protein]. (3R)-3-Hydroxybutanoyl-[acyl-carrier protein] + NADP+ <=> Acetoacetyl-[acp] + NADPH + H+ (R04533, EC 1.1.1.100). Catalysed by 3-oxoacyl-[acyl-carrier protein] reductase: DQQ01_05905, DQQ01_11855.
3) (3R)-3-Hydroxybutanoyl-[acyl-carrier protein] <=> But-2-enoyl-[acyl-carrier protein]. (3R)-3-Hydroxybutanoyl-[acyl-carrier protein] <=> But-2-enoyl-[acyl-carrier protein] + H2O (R04428, EC 4.2.1.59). Catalysed by 3-hydroxyacyl-[acyl-carrier-protein] dehydratase: DQQ01_05920.
4) But-2-enoyl-[acyl-carrier protein] <=> Butyryl-[acp]. Butyryl-[acp] + NAD+ <=> But-2-enoyl-[acyl-carrier protein] + NADH + H+ (R04429, EC 1.3.1.9). Catalysed by enoyl-[acyl-carrier protein] reductase / trans-2-enoyl-CoA reductase (NAD+): DQQ01_05675.
5) Butyryl-[acp] + Malonyl-[acyl-carrier protein] <=> 3-Oxohexanoyl-[acp]. Butyryl-[acp] + Malonyl-[acyl-carrier protein] <=> 3-Oxohexanoyl-[acp] + CO2 + Acyl-carrier protein (R04952, EC 2.3.1.179). Catalysed by 3-oxoacyl-[acyl-carrier-protein] synthase II: fabF.
6) 3-Oxohexanoyl-[acp] <=> (3R)-3-Hydroxyhexanoyl-[acyl-carrier protein]. (3R)-3-Hydroxyhexanoyl-[acyl-carrier protein] + NADP+ <=> 3-Oxohexanoyl-[acp] + NADPH + H+ (R04953, EC 1.1.1.100). Catalysed by 3-oxoacyl-[acyl-carrier protein] reductase: DQQ01_05905, DQQ01_11855.
7) (3R)-3-Hydroxyhexanoyl-[acyl-carrier protein] <=> trans-Hex-2-enoyl-[acp]. (3R)-3-Hydroxyhexanoyl-[acyl-carrier protein] <=> trans-Hex-2-enoyl-[acp] + H2O (R04954, EC 4.2.1.59). Catalysed by 3-hydroxyacyl-[acyl-carrier-protein] dehydratase: DQQ01_05920.
8) trans-Hex-2-enoyl-[acp] <=> Hexanoyl-[acp]. Hexanoyl-[acp] + NAD+ <=> trans-Hex-2-enoyl-[acp] + NADH + H+ (R04955, EC 1.3.1.9). Catalysed by enoyl-[acyl-carrier protein] reductase / trans-2-enoyl-CoA reductase (NAD+): DQQ01_05675.
9) Hexanoyl-[acp] + Malonyl-[acyl-carrier protein] <=> 3-Oxooctanoyl-[acp]. Hexanoyl-[acp] + Malonyl-[acyl-carrier protein] <=> 3-Oxooctanoyl-[acp] + CO2 + Acyl-carrier protein (R04957, EC 2.3.1.179). Catalysed by 3-oxoacyl-[acyl-carrier-protein] synthase II: fabF.
10) 3-Oxooctanoyl-[acp] <=> (3R)-3-Hydroxyoctanoyl-[acyl-carrier protein]. (3R)-3-Hydroxyoctanoyl-[acyl-carrier protein] + NADP+ <=> 3-Oxooctanoyl-[acp] + NADPH + H+ (R04536, EC 1.1.1.100). Catalysed by 3-oxoacyl-[acyl-carrier protein] reductase: DQQ01_05905, DQQ01_11855.
11) (3R)-3-Hydroxyoctanoyl-[acyl-carrier protein] <=> trans-Oct-2-enoyl-[acp]. (3R)-3-Hydroxyoctanoyl-[acyl-carrier protein] <=> trans-Oct-2-enoyl-[acp] + H2O (R04537, EC 4.2.1.59). Catalysed by 3-hydroxyacyl-[acyl-carrier-protein] dehydratase: DQQ01_05920.
12) trans-Oct-2-enoyl-[acp] <=> Octanoyl-[acp]. Octanoyl-[acp] + NAD+ <=> trans-Oct-2-enoyl-[acp] + NADH + H+ (R04958, EC 1.3.1.9). Catalysed by enoyl-[acyl-carrier protein] reductase / trans-2-enoyl-CoA reductase (NAD+): DQQ01_05675.
13) Octanoyl-[acp] + Malonyl-[acyl-carrier protein] <=> 3-Oxodecanoyl-[acp]. Octanoyl-[acp] + Malonyl-[acyl-carrier protein] <=> 3-Oxodecanoyl-[acp] + CO2 + Acyl-carrier protein (R04960, EC 2.3.1.179). Catalysed by 3-oxoacyl-[acyl-carrier-protein] synthase II: fabF.
14) 3-Oxodecanoyl-[acp] <=> (3R)-3-Hydroxydecanoyl-[acyl-carrier protein]. (3R)-3-Hydroxydecanoyl-[acyl-carrier protein] + NADP+ <=> 3-Oxodecanoyl-[acp] + NADPH (R04534, EC 1.1.1.100). Catalysed by 3-oxoacyl-[acyl-carrier protein] reductase: DQQ01_05905, DQQ01_11855.
15) (3R)-3-Hydroxydecanoyl-[acyl-carrier protein] <=> trans-Dec-2-enoyl-[acp]. (3R)-3-Hydroxydecanoyl-[acyl-carrier protein] <=> trans-Dec-2-enoyl-[acp] + H2O (R04535, EC 4.2.1.59). Catalysed by 3-hydroxyacyl-[acyl-carrier-protein] dehydratase: DQQ01_05920.
16) trans-Dec-2-enoyl-[acp] <=> Decanoyl-[acp]. Decanoyl-[acp] + NAD+ <=> trans-Dec-2-enoyl-[acp] + NADH + H+ (R04961, EC 1.3.1.9). Catalysed by enoyl-[acyl-carrier protein] reductase / trans-2-enoyl-CoA reductase (NAD+): DQQ01_05675.
17) Decanoyl-[acp] + Malonyl-[acyl-carrier protein] <=> 3-Oxododecanoyl-[acp]. Decanoyl-[acp] + Malonyl-[acyl-carrier protein] <=> 3-Oxododecanoyl-[acp] + CO2 + Acyl-carrier protein (R04963, EC 2.3.1.179). Catalysed by 3-oxoacyl-[acyl-carrier-protein] synthase II: fabF.
18) 3-Oxododecanoyl-[acp] <=> (3R)-3-Hydroxydodecanoyl-[acyl-carrier protein]. (3R)-3-Hydroxydodecanoyl-[acyl-carrier protein] + NADP+ <=> 3-Oxododecanoyl-[acp] + NADPH + H+ (R04964, EC 1.1.1.100). Catalysed by 3-oxoacyl-[acyl-carrier protein] reductase: DQQ01_05905, DQQ01_11855.
19) (3R)-3-Hydroxydodecanoyl-[acyl-carrier protein] <=> trans-Dodec-2-enoyl-[acp]. (3R)-3-Hydroxydodecanoyl-[acyl-carrier protein] <=> trans-Dodec-2-enoyl-[acp] + H2O (R04965, EC 4.2.1.59). Catalysed by 3-hydroxyacyl-[acyl-carrier-protein] dehydratase: DQQ01_05920.
20) trans-Dodec-2-enoyl-[acp] <=> Dodecanoyl-[acyl-carrier protein]. Dodecanoyl-[acyl-carrier protein] + NAD+ <=> trans-Dodec-2-enoyl-[acp] + NADH + H+ (R04724, EC 1.3.1.9). Catalysed by enoyl-[acyl-carrier protein] reductase / trans-2-enoyl-CoA reductase (NAD+): DQQ01_05675.
21) Dodecanoyl-[acyl-carrier protein] + Malonyl-[acyl-carrier protein] <=> 3-Oxotetradecanoyl-[acp]. Dodecanoyl-[acyl-carrier protein] + Malonyl-[acyl-carrier protein] <=> 3-Oxotetradecanoyl-[acp] + CO2 + Acyl-carrier protein (R04726, EC 2.3.1.179). Catalysed by 3-oxoacyl-[acyl-carrier-protein] synthase II: fabF.
22) 3-Oxotetradecanoyl-[acp] <=> (3R)-3-Hydroxytetradecanoyl-[acyl-carrier protein]. (3R)-3-Hydroxytetradecanoyl-[acyl-carrier protein] + NADP+ <=> 3-Oxotetradecanoyl-[acp] + NADPH + H+ (R04566, EC 1.1.1.100). Catalysed by 3-oxoacyl-[acyl-carrier protein] reductase: DQQ01_05905, DQQ01_11855.
23) (3R)-3-Hydroxytetradecanoyl-[acyl-carrier protein] <=> trans-Tetradec-2-enoyl-[acp]. (3R)-3-Hydroxytetradecanoyl-[acyl-carrier protein] <=> trans-Tetradec-2-enoyl-[acp] + H2O (R04568, EC 4.2.1.59). Catalysed by 3-hydroxyacyl-[acyl-carrier-protein] dehydratase: DQQ01_05920.
24) trans-Tetradec-2-enoyl-[acp] <=> Tetradecanoyl-[acp]. Tetradecanoyl-[acp] + NAD+ <=> trans-Tetradec-2-enoyl-[acp] + NADH + H+ (R04966, EC 1.3.1.9). Catalysed by enoyl-[acyl-carrier protein] reductase / trans-2-enoyl-CoA reductase (NAD+): DQQ01_05675.
25) Tetradecanoyl-[acp] + Malonyl-[acyl-carrier protein] <=> 3-Oxohexadecanoyl-[acp]. Tetradecanoyl-[acp] + Malonyl-[acyl-carrier protein] <=> 3-Oxohexadecanoyl-[acp] + CO2 + Acyl-carrier protein (R04968, EC 2.3.1.179). Catalysed by 3-oxoacyl-[acyl-carrier-protein] synthase II: fabF.
26) 3-Oxohexadecanoyl-[acp] <=> (3R)-3-Hydroxypalmitoyl-[acyl-carrier protein]. (3R)-3-Hydroxypalmitoyl-[acyl-carrier protein] + NADP+ <=> 3-Oxohexadecanoyl-[acp] + NADPH + H+ (R04543, EC 1.1.1.100). Catalysed by 3-oxoacyl-[acyl-carrier protein] reductase: DQQ01_05905, DQQ01_11855.
27) (3R)-3-Hydroxypalmitoyl-[acyl-carrier protein] <=> trans-Hexadec-2-enoyl-[acp]. (3R)-3-Hydroxypalmitoyl-[acyl-carrier protein] <=> trans-Hexadec-2-enoyl-[acp] + H2O (R04544, EC 4.2.1.59). Catalysed by 3-hydroxyacyl-[acyl-carrier-protein] dehydratase: DQQ01_05920.
28) trans-Hexadec-2-enoyl-[acp] <=> Hexadecanoyl-[acp]. Hexadecanoyl-[acp] + NAD+ <=> trans-Hexadec-2-enoyl-[acp] + NADH + H+ (R04969, EC 1.3.1.9). Catalysed by enoyl-[acyl-carrier protein] reductase / trans-2-enoyl-CoA reductase (NAD+): DQQ01_05675.

Valine/isoleucine biosynthesis, pyruvate => valine / 2-oxobutanoate => isoleucine (module M00019, complete in this genome):
1) Pyruvate <=> (S)-2-Acetolactate. (S)-2-Acetolactate + CO2 <=> 2 Pyruvate (R00226, EC 2.2.1.6). Catalysed by acetolactate synthase I/II/III large subunit: ilvB (DQQ01_04395), ilvB (DQQ01_06370); acetolactate synthase I/III small subunit: DQQ01_04390, DQQ01_08085.
2) (S)-2-Acetolactate <=> 3-Hydroxy-3-methyl-2-oxobutanoic acid (R05071, EC 1.1.1.86). Catalysed by ketol-acid reductoisomerase: DQQ01_08090.
3) 3-Hydroxy-3-methyl-2-oxobutanoic acid => (R)-2,3-Dihydroxy-3-methylbutanoate. (R)-2,3-Dihydroxy-3-methylbutanoate + NADP+ <=> 3-Hydroxy-3-methyl-2-oxobutanoic acid + NADPH + H+ (R04440, EC 1.1.1.86). Catalysed by ketol-acid reductoisomerase: DQQ01_08090.
  Alternative to steps 2-3: (S)-2-Acetolactate => (R)-2,3-Dihydroxy-3-methylbutanoate. (R)-2,3-Dihydroxy-3-methylbutanoate + NADP+ <=> (S)-2-Acetolactate + NADPH + H+ (R04439, EC 1.1.1.86). Catalysed by ketol-acid reductoisomerase: DQQ01_08090.
4) (R)-2,3-Dihydroxy-3-methylbutanoate <=> 3-Methyl-2-oxobutanoic acid. (R)-2,3-Dihydroxy-3-methylbutanoate <=> 3-Methyl-2-oxobutanoic acid + H2O (R04441, EC 4.2.1.9). Catalysed by dihydroxy-acid dehydratase: ilvD (DQQ01_06365), DQQ01_10575, ilvD (DQQ01_15640).
5) 3-Methyl-2-oxobutanoic acid <=> L-Valine. L-Valine + 2-Oxoglutarate <=> 3-Methyl-2-oxobutanoic acid + L-Glutamate (R01214, EC 2.6.1.42). Catalysed by branched-chain amino acid aminotransferase: DQQ01_11985.
6) New starting compound: 2-Oxobutanoate <=> (S)-2-Aceto-2-hydroxybutanoate. Pyruvate + 2-Oxobutanoate <=> (S)-2-Aceto-2-hydroxybutanoate + CO2 (R08648, EC 2.2.1.6). Catalysed by acetolactate synthase I/II/III large subunit: ilvB; acetolactate synthase I/III small subunit: DQQ01_04390, DQQ01_08085.
7) (S)-2-Aceto-2-hydroxybutanoate <=> (R)-3-Hydroxy-3-methyl-2-oxopentanoate (R05069, EC 1.1.1.86). Catalysed by ketol-acid reductoisomerase: DQQ01_08090.
8) (R)-3-Hydroxy-3-methyl-2-oxopentanoate => (R)-2,3-Dihydroxy-3-methylpentanoate. (R)-2,3-Dihydroxy-3-methylpentanoate + NADP+ <=> (R)-3-Hydroxy-3-methyl-2-oxopentanoate + NADPH + H+ (R05068, EC 1.1.1.86). Catalysed by ketol-acid reductoisomerase: DQQ01_08090.
9) (R)-2,3-Dihydroxy-3-methylpentanoate <=> (S)-3-Methyl-2-oxopentanoic acid. (R)-2,3-Dihydroxy-3-methylpentanoate <=> (S)-3-Methyl-2-oxopentanoic acid + H2O (R05070, EC 4.2.1.9). Catalysed by dihydroxy-acid dehydratase: ilvD, DQQ01_10575.
10) (S)-3-Methyl-2-oxopentanoic acid <=> L-Isoleucine. L-Isoleucine + 2-Oxoglutarate <=> (S)-3-Methyl-2-oxopentanoic acid + L-Glutamate (R02199, EC 2.6.1.42). Catalysed by branched-chain amino acid aminotransferase: DQQ01_11985.

Lysine biosynthesis, DAP aminotransferase pathway, aspartate => lysine (module M00527, complete in this genome):
1) L-Aspartate <=> 4-Phospho-L-aspartate. ATP + L-Aspartate <=> ADP + 4-Phospho-L-aspartate (R00480, EC 2.7.2.4). Catalysed by aspartate kinase: DQQ01_06795, DQQ01_08705.
2) 4-Phospho-L-aspartate <=> L-Aspartate 4-semialdehyde. L-Aspartate 4-semialdehyde + Orthophosphate + NADP+ <=> 4-Phospho-L-aspartate + NADPH + H+ (R02291, EC 1.2.1.11). Catalysed by aspartate-semialdehyde dehydrogenase: asd (DQQ01_08330).
3) L-Aspartate 4-semialdehyde <=> (2S,4S)-4-Hydroxy-2,3,4,5-tetrahydrodipicolinate. L-Aspartate 4-semialdehyde + Pyruvate <=> (2S,4S)-4-Hydroxy-2,3,4,5-tetrahydrodipicolinate + H2O (R10147, EC 4.3.3.7). Catalysed by 4-hydroxy-tetrahydrodipicolinate synthase: DQQ01_03720.
4) (2S,4S)-4-Hydroxy-2,3,4,5-tetrahydrodipicolinate <=> 2,3,4,5-Tetrahydrodipicolinate. 2,3,4,5-Tetrahydrodipicolinate + NAD+ + H2O <=> (2S,4S)-4-Hydroxy-2,3,4,5-tetrahydrodipicolinate + NADH + H+ (R04198, EC 1.17.1.8). Catalysed by 4-hydroxy-tetrahydrodipicolinate reductase: DQQ01_03725. Alternatively: 2,3,4,5-Tetrahydrodipicolinate + NADP+ + H2O <=> (2S,4S)-4-Hydroxy-2,3,4,5-tetrahydrodipicolinate + NADPH + H+ (R04199, EC 1.17.1.8). Catalysed by 4-hydroxy-tetrahydrodipicolinate reductase: DQQ01_03725.
5) 2,3,4,5-Tetrahydrodipicolinate <=> LL-2,6-Diaminoheptanedioate. LL-2,6-Diaminoheptanedioate + 2-Oxoglutarate <=> 2,3,4,5-Tetrahydrodipicolinate + L-Glutamate + H2O (R07613, EC 2.6.1.83). Catalysed by LL-diaminopimelate aminotransferase: DQQ01_08885.
6) LL-2,6-Diaminoheptanedioate <=> meso-2,6-Diaminoheptanedioate (R02735, EC 5.1.1.7). Catalysed by diaminopimelate epimerase: DQQ01_02925, dapF (DQQ01_15250).
7) meso-2,6-Diaminoheptanedioate <=> L-Lysine. meso-2,6-Diaminoheptanedioate <=> L-Lysine + CO2 (R00451, EC 4.1.1.20). Catalysed by diaminopimelate decarboxylase: DQQ01_05510.

De novo pyrimidine biosynthesis, glutamine (+ PRPP) => UMP (module M00051, complete in this genome):
1) L-Glutamine <=> Carbamoyl phosphate. 2 ATP + L-Glutamine + HCO3- + H2O <=> 2 ADP + Orthophosphate + L-Glutamate + Carbamoyl phosphate (R00575, EC 6.3.5.5). Catalysed by carbamoyl-phosphate synthase large subunit: DQQ01_08890, DQQ01_13115; carbamoyl-phosphate synthase small subunit: DQQ01_08895, DQQ01_13120.
2) Carbamoyl phosphate <=> N-Carbamoyl-L-aspartate. Carbamoyl phosphate + L-Aspartate <=> Orthophosphate + N-Carbamoyl-L-aspartate (R01397, EC 2.1.3.2). Catalysed by aspartate carbamoyltransferase catalytic subunit: DQQ01_08695; aspartate carbamoyltransferase regulatory subunit: DQQ01_08700.
3) N-Carbamoyl-L-aspartate <=> (S)-Dihydroorotate. (S)-Dihydroorotate + H2O <=> N-Carbamoyl-L-aspartate (R01993, EC 3.5.2.3). Catalysed by dihydroorotase: DQQ01_11580.
4) (S)-Dihydroorotate <=> Orotate. (S)-Dihydroorotate + NAD+ <=> Orotate + H+ + NADH (R01869, EC 1.3.1.14). Catalysed by dihydroorotate dehydrogenase electron transfer subunit: DQQ01_11570; dihydroorotate dehydrogenase (NAD+) catalytic subunit: DQQ01_11565.
5) Orotate + 5-Phospho-alpha-D-ribose 1-diphosphate <=> Orotidine 5'-phosphate. Orotidine 5'-phosphate + Diphosphate <=> Orotate + 5-Phospho-alpha-D-ribose 1-diphosphate (R01870, EC 2.4.2.10). Catalysed by orotate phosphoribosyltransferase: DQQ01_11550.
6) Orotidine 5'-phosphate <=> UMP. Orotidine 5'-phosphate <=> UMP + CO2 (R00965, EC 4.1.1.23). Catalysed by orotidine-5'-phosphate decarboxylase: pyrF (DQQ01_11575).

Glycolysis, core module involving three-carbon compounds (module M00002, complete in this genome):
1) Glycerone phosphate <=> D-Glyceraldehyde 3-phosphate. D-Glyceraldehyde 3-phosphate <=> Glycerone phosphate (R01015, EC 5.3.1.1). Catalysed by triosephosphate isomerase (TIM): DQQ01_06200, DQQ01_12005.
2) D-Glyceraldehyde 3-phosphate <=> 3-Phospho-D-glyceroyl phosphate. D-Glyceraldehyde 3-phosphate + Orthophosphate + NAD+ <=> 3-Phospho-D-glyceroyl phosphate + NADH + H+ (R01061, EC 1.2.1.12). Catalysed by glyceraldehyde 3-phosphate dehydrogenase (phosphorylating): gap (DQQ01_06190).
3) 3-Phospho-D-glyceroyl phosphate <=> 3-Phospho-D-glycerate. ATP + 3-Phospho-D-glycerate <=> ADP + 3-Phospho-D-glyceroyl phosphate (R01512, EC 2.7.2.3). Catalysed by phosphoglycerate kinase: pgk (DQQ01_06195).
4) 3-Phospho-D-glycerate <=> 2-Phospho-D-glycerate. 2-Phospho-D-glycerate <=> 3-Phospho-D-glycerate (R01518, EC 5.4.2.12). Catalysed by 2,3-bisphosphoglycerate-independent phosphoglycerate mutase: DQQ01_06245; 2,3-bisphosphoglycerate-independent phosphoglycerate mutase: DQQ01_03770.
5) 2-Phospho-D-glycerate <=> Phosphoenolpyruvate. 2-Phospho-D-glycerate <=> Phosphoenolpyruvate + H2O (R00658, EC 4.2.1.11). Catalysed by enolase 1/2/3: DQQ01_06255.
6) Phosphoenolpyruvate <=> Pyruvate. ATP + Pyruvate <=> ADP + Phosphoenolpyruvate (R00200, EC 2.7.1.40). Catalysed by pyruvate kinase: pyk (DQQ01_05480).

Histidine degradation, histidine => N-formiminoglutamate => glutamate (module M00045, complete in this genome):
1) L-Histidine <=> Urocanate. L-Histidine <=> Urocanate + Ammonia (R01168, EC 4.3.1.3). Catalysed by histidine ammonia-lyase: hutH (DQQ01_02905).
2) Urocanate <=> 4-Imidazolone-5-propanoate. 4-Imidazolone-5-propanoate <=> Urocanate + H2O (R02914, EC 4.2.1.49). Catalysed by urocanate hydratase: DQQ01_11215.
3) 4-Imidazolone-5-propanoate <=> N-Formimino-L-glutamate. 4-Imidazolone-5-propanoate + H2O <=> N-Formimino-L-glutamate (R02288, EC 3.5.2.7). Catalysed by imidazolonepropionase: DQQ01_11210.
4) N-Formimino-L-glutamate <=> N-Formyl-L-glutamate. Reaction R02286. No gene is listed for this step.
5) N-Formyl-L-glutamate <=> L-Glutamate. Reaction R00525. No gene is listed for this step.
  Alternative to steps 4-5: N-Formimino-L-glutamate <=> L-Glutamate. N-Formimino-L-glutamate + H2O <=> L-Glutamate + Formamide (R02285, EC 3.5.3.8). Catalysed by formiminoglutamase: hutG (DQQ01_06750). Alternatively: 5-Formiminotetrahydrofolate + L-Glutamate <=> Tetrahydrofolate + N-Formimino-L-glutamate (R02287, EC 2.1.2.5). Catalysed by glutamate formiminotransferase / 5-formyltetrahydrofolate cyclo-ligase: ftcD (DQQ01_11205).

NAD biosynthesis, aspartate => quinolinate => NAD (module M00115, complete in this genome):
1) L-Aspartate <=> Iminoaspartate. L-Aspartate + Oxygen <=> Iminoaspartate + Hydrogen peroxide (R00481, EC 1.4.3.16). Catalysed by L-aspartate oxidase: DQQ01_08255.
2) Iminoaspartate <=> Quinolinate. Quinolinate + 2 H2O + Orthophosphate <=> Iminoaspartate + Glycerone phosphate (R04292, EC 2.5.1.72). Catalysed by quinolinate synthase: DQQ01_08250.
3) Quinolinate <=> Nicotinate D-ribonucleotide. Nicotinate D-ribonucleotide + Diphosphate + CO2 <=> Quinolinate + 5-Phospho-alpha-D-ribose 1-diphosphate (R03348, EC 2.4.2.19). Catalysed by nicotinate-nucleotide pyrophosphorylase (carboxylating): nadC (DQQ01_08260).
4) Nicotinate D-ribonucleotide <=> Deamino-NAD+. ATP + Nicotinate D-ribonucleotide <=> Diphosphate + Deamino-NAD+ (R03005, EC 2.7.7.18). Catalysed by nicotinate-nucleotide adenylyltransferase: DQQ01_06560.
5) Deamino-NAD+ <=> NAD+. ATP + Deamino-NAD+ + L-Glutamine + H2O <=> AMP + Diphosphate + NAD+ + L-Glutamate (R00257, EC 6.3.5.1). Catalysed by NAD+ synthase (glutamine-hydrolysing): DQQ01_02260.

Pentose phosphate pathway, non-oxidative phase, fructose-6P => ribose-5P (module M00007, complete in this genome):
1) D-Fructose 6-phosphate + D-Glyceraldehyde 3-phosphate <=> D-Erythrose 4-phosphate + D-Xylulose 5-phosphate (R01067, EC 2.2.1.1). Catalysed by transketolase: DQQ01_14210, DQQ01_14215.
2) D-Erythrose 4-phosphate + D-Fructose 6-phosphate <=> Sedoheptulose 7-phosphate + D-Glyceraldehyde 3-phosphate. Sedoheptulose 7-phosphate + D-Glyceraldehyde 3-phosphate <=> D-Erythrose 4-phosphate + D-Fructose 6-phosphate (R08575, EC 2.2.1.2). Catalysed by transaldolase: fsa (DQQ01_14220).
3) Sedoheptulose 7-phosphate + D-Glyceraldehyde 3-phosphate <=> D-Ribose 5-phosphate + D-Xylulose 5-phosphate (R01641, EC 2.2.1.1). Catalysed by transketolase: DQQ01_14210, DQQ01_14215.
4) D-Xylulose 5-phosphate <=> D-Ribulose 5-phosphate. D-Ribulose 5-phosphate <=> D-Xylulose 5-phosphate (R01529, EC 5.1.3.1). Catalysed by ribulose-phosphate 3-epimerase: DQQ01_05040.
5) D-Ribulose 5-phosphate <=> D-Ribose 5-phosphate. D-Ribose 5-phosphate <=> D-Ribulose 5-phosphate (R01056, EC 5.3.1.6). Catalysed by ribose 5-phosphate isomerase B: rpiB (DQQ01_02165).

Polyamine biosynthesis, arginine => agmatine => putrescine => spermidine (module M00133, complete in this genome):
1) L-Arginine <=> Agmatine. L-Arginine <=> Agmatine + CO2 (R00566, EC 4.1.1.19). Catalysed by arginine decarboxylase: DQQ01_10840, DQQ01_14985.
2) Agmatine <=> Putrescine. Agmatine + H2O <=> Putrescine + Urea (R01157, EC 3.5.3.11). Catalysed by agmatinase: speB (DQQ01_10830).
3) New starting compound: S-Adenosyl-L-methionine <=> S-Adenosylmethioninamine. S-Adenosyl-L-methionine + H+ <=> S-Adenosylmethioninamine + CO2 (R00178, EC 4.1.1.50). Catalysed by S-adenosylmethionine decarboxylase: DQQ01_10845.
4) S-Adenosylmethioninamine + Putrescine <=> Spermidine. S-Adenosylmethioninamine + Putrescine <=> 5'-Methylthioadenosine + Spermidine (R01920, EC 2.5.1.16). Catalysed by spermidine synthase: DQQ01_10835.

C1-unit interconversion, prokaryotes (module M00140, complete in this genome):
1) Tetrahydrofolate <=> 5,10-Methylenetetrahydrofolate. 5,10-Methylenetetrahydrofolate + Glycine + H2O <=> Tetrahydrofolate + L-Serine (R00945, EC 2.1.2.1). Catalysed by glycine hydroxymethyltransferase: DQQ01_02715.
2) 5,10-Methylenetetrahydrofolate <=> 5,10-Methenyltetrahydrofolate. 5,10-Methylenetetrahydrofolate + NADP+ <=> 5,10-Methenyltetrahydrofolate + NADPH (R01220, EC 1.5.1.5). Catalysed by methylenetetrahydrofolate dehydrogenase (NADP+) / methenyltetrahydrofolate cyclohydrolase: DQQ01_09680.
3) 5,10-Methenyltetrahydrofolate <=> 10-Formyltetrahydrofolate. 5,10-Methenyltetrahydrofolate + H2O <=> 10-Formyltetrahydrofolate + H+ (R01655, EC 3.5.4.9). Catalysed by methylenetetrahydrofolate dehydrogenase (NADP+) / methenyltetrahydrofolate cyclohydrolase: DQQ01_09680; methenyltetrahydrofolate cyclohydrolase: DQQ01_09685, DQQ01_11200.
4) 10-Formyltetrahydrofolate <=> Tetrahydrofolate. Tetrahydrofolate + Formate + ATP <=> ADP + Orthophosphate + 10-Formyltetrahydrofolate (R00943, EC 6.3.4.3). Catalysed by formate--tetrahydrofolate ligase: DQQ01_03840, DQQ01_09690.

Galactose degradation, Leloir pathway, galactose => alpha-D-glucose-1P (module M00632, complete in this genome):
1) D-Galactose <=> alpha-D-Galactose (R10619, EC 5.1.3.3). Catalysed by aldose 1-epimerase: DQQ01_08160.
2) alpha-D-Galactose <=> alpha-D-Galactose 1-phosphate. ATP + alpha-D-Galactose <=> ADP + alpha-D-Galactose 1-phosphate (R01092, EC 2.7.1.6). Catalysed by galactokinase: DQQ01_14395, DQQ01_14490.
3) alpha-D-Galactose 1-phosphate + UDP-glucose <=> UDP-alpha-D-galactose + D-Glucose 1-phosphate. UDP-glucose + alpha-D-Galactose 1-phosphate <=> D-Glucose 1-phosphate + UDP-alpha-D-galactose (R00955, EC 2.7.7.12). Catalysed by UDPglucose--hexose-1-phosphate uridylyltransferase: galT (DQQ01_08735).
4) UDP-alpha-D-galactose <=> UDP-glucose. UDP-glucose <=> UDP-alpha-D-galactose (R00291, EC 5.1.3.2). Catalysed by UDP-glucose 4-epimerase: galE (DQQ01_03115).

Leucine biosynthesis, 2-oxoisovalerate => 2-oxoisocaproate (module M00432, complete in this genome):
1) 3-Methyl-2-oxobutanoic acid + Acetyl-CoA <=> alpha-Isopropylmalate. alpha-Isopropylmalate + CoA <=> Acetyl-CoA + 3-Methyl-2-oxobutanoic acid + H2O (R01213, EC 2.3.3.13). Catalysed by 2-isopropylmalate synthase: DQQ01_08135.
2) alpha-Isopropylmalate => (2R,3S)-3-Isopropylmalate. alpha-Isopropylmalate <=> 2-Isopropylmaleate + H2O (R03968, EC 4.2.1.33). Catalysed by 3-isopropylmalate/(R)-2-methylmalate dehydratase large subunit: leuC (DQQ01_08100); 3-isopropylmalate/(R)-2-methylmalate dehydratase small subunit: leuD (DQQ01_08105). Then: (2R,3S)-3-Isopropylmalate <=> 2-Isopropylmaleate + H2O (R04001, EC 4.2.1.33). Catalysed by 3-isopropylmalate/(R)-2-methylmalate dehydratase large subunit: leuC; 3-isopropylmalate/(R)-2-methylmalate dehydratase small subunit: leuD.
3) (2R,3S)-3-Isopropylmalate <=> 4-Methyl-2-oxopentanoate. (2R,3S)-3-Isopropylmalate + NAD+ <=> (2S)-2-Isopropyl-3-oxosuccinate + NADH + H+ (R04426, EC 1.1.1.85). Catalysed by 3-isopropylmalate dehydrogenase: leuB (DQQ01_06360). Then: 4-Methyl-2-oxopentanoate + CO2 <=> (2S)-2-Isopropyl-3-oxosuccinate (R01652). Non-enzymatic.

dTDP-L-Rha biosynthesis, Glc-1P => dTDP-L-Rha (module M00793, complete in this genome):
1) D-Glucose 1-phosphate <=> dTDP-glucose. dTTP + D-Glucose 1-phosphate <=> Diphosphate + dTDP-glucose (R02328, EC 2.7.7.24). Catalysed by glucose-1-phosphate thymidylyltransferase: rfbA (DQQ01_01325).
2) dTDP-glucose <=> dTDP-4-oxo-6-deoxy-D-glucose. dTDP-glucose <=> dTDP-4-oxo-6-deoxy-D-glucose + H2O (R06513, EC 4.2.1.46). Catalysed by dTDP-glucose 4,6-dehydratase: rfbB (DQQ01_01320).
3) dTDP-4-oxo-6-deoxy-D-glucose <=> dTDP-4-dehydro-beta-L-rhamnose (R06514, EC 5.1.3.13). Catalysed by dTDP-4-dehydrorhamnose 3,5-epimerase: rfbC (DQQ01_01310).
4) dTDP-4-dehydro-beta-L-rhamnose <=> dTDP-L-rhamnose. dTDP-L-rhamnose + NADP+ <=> dTDP-4-dehydro-beta-L-rhamnose + NADPH + H+ (R02777, EC 1.1.1.133). Catalysed by dTDP-4-dehydrorhamnose reductase: rfbD (DQQ01_01315).

Proline biosynthesis, glutamate => proline (module M00015, complete in this genome):
1) L-Glutamate <=> L-Glutamyl 5-phosphate. ATP + L-Glutamate <=> ADP + L-Glutamyl 5-phosphate (R00239, EC 2.7.2.11). Catalysed by glutamate 5-kinase: proB (DQQ01_09215).
2) L-Glutamyl 5-phosphate <=> L-Glutamate 5-semialdehyde. L-Glutamate 5-semialdehyde + Orthophosphate + NADP+ <=> L-Glutamyl 5-phosphate + NADPH + H+ (R03313, EC 1.2.1.41). Catalysed by glutamate-5-semialdehyde dehydrogenase: DQQ01_03055.
3) L-Glutamate 5-semialdehyde <=> (S)-1-Pyrroline-5-carboxylate. L-Glutamate 5-semialdehyde <=> (S)-1-Pyrroline-5-carboxylate + H2O (R03314). Non-enzymatic.
4) (S)-1-Pyrroline-5-carboxylate <=> L-Proline. L-Proline + NADP+ <=> (S)-1-Pyrroline-5-carboxylate + NADPH + H+ (R01251, EC 1.5.1.2). Catalysed by pyrroline-5-carboxylate reductase: DQQ01_04565.

Arginine biosynthesis, ornithine => arginine (module M00844, complete in this genome):
1) Carbamoyl phosphate + L-Ornithine <=> L-Citrulline. Carbamoyl phosphate + L-Ornithine <=> Orthophosphate + L-Citrulline (R01398, EC 2.1.3.3). Catalysed by ornithine carbamoyltransferase: argF (DQQ01_01095).
2) L-Citrulline + L-Aspartate <=> N-(L-Arginino)succinate. ATP + L-Citrulline + L-Aspartate <=> AMP + Diphosphate + N-(L-Arginino)succinate (R01954, EC 6.3.4.5). Catalysed by argininosuccinate synthase: DQQ01_13395.
3) N-(L-Arginino)succinate <=> L-Arginine + Fumarate. N-(L-Arginino)succinate <=> Fumarate + L-Arginine (R01086, EC 4.3.2.1). Catalysed by argininosuccinate lyase: argH (DQQ01_08325).

Cysteine biosynthesis, serine => cysteine (module M00021, complete in this genome):
1) L-Serine <=> O-Acetyl-L-serine. L-Serine + Acetyl-CoA <=> O-Acetyl-L-serine + CoA (R00586, EC 2.3.1.30). Catalysed by serine O-acetyltransferase: cysE (DQQ01_05355).
2) O-Acetyl-L-serine + Hydrogen sulfide <=> L-Cysteine. O-Acetyl-L-serine + Hydrogen sulfide <=> L-Cysteine + Acetate (R00897, EC 2.5.1.47). Catalysed by cysteine synthase: cysK (DQQ01_01435).

De novo purine biosynthesis, PRPP + glutamine => IMP (module M00048, partly present):
1) 5-Phospho-alpha-D-ribose 1-diphosphate + L-Glutamine <=> 5-Phosphoribosylamine. 5-Phosphoribosylamine + Diphosphate + L-Glutamate <=> L-Glutamine + 5-Phospho-alpha-D-ribose 1-diphosphate + H2O (R01072, EC 2.4.2.14). Catalysed by amidophosphoribosyltransferase: DQQ01_08900, DQQ01_11780.
2) 5-Phosphoribosylamine <=> 5'-Phosphoribosylglycinamide. ATP + 5-Phosphoribosylamine + Glycine <=> ADP + Orthophosphate + 5'-Phosphoribosylglycinamide (R04144, EC 6.3.4.13). Catalysed by phosphoribosylamine---glycine ligase: DQQ01_11510.
3) 5'-Phosphoribosylglycinamide <=> 5'-Phosphoribosyl-N-formylglycinamide. 10-Formyltetrahydrofolate + 5'-Phosphoribosylglycinamide <=> Tetrahydrofolate + 5'-Phosphoribosyl-N-formylglycinamide (R04325, EC 2.1.2.2). Catalysed by phosphoribosylglycinamide formyltransferase 1: DQQ01_11515.
4) 5'-Phosphoribosyl-N-formylglycinamide <=> 2-(Formamido)-N1-(5'-phosphoribosyl)acetamidine. ATP + 5'-Phosphoribosyl-N-formylglycinamide + L-Glutamine + H2O <=> ADP + Orthophosphate + 2-(Formamido)-N1-(5'-phosphoribosyl)acetamidine + L-Glutamate (R04463, EC 6.3.5.3). Catalysed by phosphoribosylformylglycinamidine synthase: DQQ01_04960.
5) 2-(Formamido)-N1-(5'-phosphoribosyl)acetamidine <=> Aminoimidazole ribotide. ATP + 2-(Formamido)-N1-(5'-phosphoribosyl)acetamidine <=> ADP + Orthophosphate + Aminoimidazole ribotide (R04208, EC 6.3.3.1). Catalysed by phosphoribosylformylglycinamidine cyclo-ligase: DQQ01_11520.
6) Aminoimidazole ribotide <=> 5-Carboxyamino-1-(5-phospho-D-ribosyl)imidazole. Reaction R07404. No gene is listed for this step.
7) 5-Carboxyamino-1-(5-phospho-D-ribosyl)imidazole <=> 1-(5-Phospho-D-ribosyl)-5-amino-4-imidazolecarboxylate (R07405, EC 5.4.99.18). Catalysed by 5-(carboxyamino)imidazole ribonucleotide mutase: purE (DQQ01_11525).
8) 1-(5-Phospho-D-ribosyl)-5-amino-4-imidazolecarboxylate <=> 1-(5'-Phosphoribosyl)-5-amino-4-(N-succinocarboxamide)-imidazole. ATP + 1-(5-Phospho-D-ribosyl)-5-amino-4-imidazolecarboxylate + L-Aspartate <=> ADP + Orthophosphate + 1-(5'-Phosphoribosyl)-5-amino-4-(N-succinocarboxamide)-imidazole (R04591, EC 6.3.2.6). Catalysed by phosphoribosylaminoimidazole-succinocarboxamide synthase: DQQ01_11960.
9) 1-(5'-Phosphoribosyl)-5-amino-4-(N-succinocarboxamide)-imidazole <=> 1-(5'-Phosphoribosyl)-5-amino-4-imidazolecarboxamide. 1-(5'-Phosphoribosyl)-5-amino-4-(N-succinocarboxamide)-imidazole <=> Fumarate + 1-(5'-Phosphoribosyl)-5-amino-4-imidazolecarboxamide (R04559, EC 4.3.2.2). Catalysed by adenylosuccinate lyase: DQQ01_11930.
10) 1-(5'-Phosphoribosyl)-5-amino-4-imidazolecarboxamide <=> 1-(5'-Phosphoribosyl)-5-formamido-4-imidazolecarboxamide. 10-Formyltetrahydrofolate + 1-(5'-Phosphoribosyl)-5-amino-4-imidazolecarboxamide <=> Tetrahydrofolate + 1-(5'-Phosphoribosyl)-5-formamido-4-imidazolecarboxamide (R04560, EC 2.1.2.3). Catalysed by phosphoribosylaminoimidazolecarboxamide formyltransferase / IMP cyclohydrolase: DQQ01_04595.
11) 1-(5'-Phosphoribosyl)-5-formamido-4-imidazolecarboxamide <=> IMP. IMP + H2O <=> 1-(5'-Phosphoribosyl)-5-formamido-4-imidazolecarboxamide (R01127, EC 3.5.4.10). Catalysed by phosphoribosylaminoimidazolecarboxamide formyltransferase / IMP cyclohydrolase: DQQ01_04595; IMP cyclohydrolase: DQQ01_04590.

Reductive pentose phosphate cycle (Calvin cycle) (module M00165, partly present):
1) CO2 + D-Ribulose 1,5-bisphosphate <=> 3-Phospho-D-glycerate. Reaction R00024. No gene is listed for this step.
2) 3-Phospho-D-glycerate <=> 3-Phospho-D-glyceroyl phosphate. Reaction R01512 (pgk), as in step 3 of module M00002.
3) 3-Phospho-D-glyceroyl phosphate <=> D-Glyceraldehyde 3-phosphate. Reaction R01061 (gap), as in step 2 of module M00002.
4) D-Glyceraldehyde 3-phosphate <=> Glycerone phosphate. Reaction R01015 (DQQ01_06200, DQQ01_12005), as in step 1 of module M00002.
5) D-Glyceraldehyde 3-phosphate + Glycerone phosphate <=> D-Fructose 1,6-bisphosphate. D-Fructose 1,6-bisphosphate <=> Glycerone phosphate + D-Glyceraldehyde 3-phosphate (R01068, EC 4.1.2.13). Catalysed by fructose-bisphosphate aldolase, class II: fba (DQQ01_10975), DQQ01_12030.
6) D-Fructose 1,6-bisphosphate <=> D-Fructose 6-phosphate. Reaction R00762. No gene is listed for this step.
7) D-Fructose 6-phosphate + D-Glyceraldehyde 3-phosphate <=> D-Erythrose 4-phosphate + D-Xylulose 5-phosphate. Reaction R01067 (DQQ01_14210, DQQ01_14215), as in step 1 of module M00007.
8) D-Erythrose 4-phosphate + Glycerone phosphate <=> Sedoheptulose 1,7-bisphosphate. Sedoheptulose 1,7-bisphosphate <=> Glycerone phosphate + D-Erythrose 4-phosphate (R01829, EC 4.1.2.13). Catalysed by fructose-bisphosphate aldolase, class II: fba, DQQ01_12030.
9) From the product of step 7: D-Erythrose 4-phosphate + D-Fructose 6-phosphate <=> Sedoheptulose 7-phosphate + D-Glyceraldehyde 3-phosphate. Reaction R08575 (fsa), as in step 2 of module M00007.
10) From the product of step 8: Sedoheptulose 1,7-bisphosphate <=> Sedoheptulose 7-phosphate. Reaction R01845. No gene is listed for this step.
